Cardiolipin Biosynthesis CL(i-13:0/a-21:0/i-21:0/i-24:0) (SMP0056523, PW057441)

Organism: Homo sapiens
Category: Metabolite Pathway / Disease

Summary:
Cardiolipin (CL) is an important component of the inner mitochondrial membrane where it constitutes about 20% of the total lipid composition. It is essential for the optimal function of numerous enzymes that are involved in mitochondrial energy metabolism. (Wikipedia) Cardiolipin biosynthesis occurs mainly in the mitochondria, but there also exists an alternative synthesis route for CDP-diacylglycerol that takes place in the endoplasmic reticulum. This second route may supplement this pathway. All membrane-localized enzymes are coloured dark green in the image. First, dihydroxyacetone phosphate (or glycerone phosphate) from glycolysis is used by the cytosolic enzyme glycerol-3-phosphate dehydrogenase [NAD(+)] to synthesize sn-glycerol 3-phosphate. Second, the mitochondrial outer membrane enzyme glycerol-3-phosphate acyltransferase esterifies an acyl-group to the sn-1 position of sn-glycerol 3-phosphate to form 1-acyl-sn-glycerol 3-phosphate (lysophosphatidic acid or LPA). Third, the enzyme 1-acyl-sn-glycerol-3-phosphate acyltransferase converts LPA into phosphatidic acid (PA or 1,2-diacyl-sn-glycerol 3-phosphate) by esterifying an acyl-group to the sn-2 position of the glycerol backbone. PA is then transferred to the inner mitochondrial membrane to continue cardiolipin synthesis. Fourth, magnesium-dependent phosphatidate cytidylyltransferase catalyzes the conversion of PA into CDP-diacylglycerol. Fifth, CDP-diacylglycerol--glycerol-3-phosphate 3-phosphatidyltransferase synthesizes phosphatidylglycerophosphate (PGP). Sixth, phosphatidylglycerophosphatase and protein-tyrosine phosphatase dephosphorylates PGP to form phosphatidylglycerol (PG). Last, cardiolipin synthase catalyzes the synthesis of cardiolipin by transferring a phosphatidyl group from a second CDP-diacylglycerol to PG. It requires a divalent metal cation cofactor. Newly synthesized cardiolipins undergo remodeling, a process carried out by the enzyme tafazzin. A mutated tafazzin gene disrupts this post-synthetic remodeling and causes Barth syndrome (BTHS), an X-linked human disease (PMID: 16973164). BTHS patients seem to lack acyl specificity and consequently, many potential cardiolipin species can exist (PMID: 16226238).

Reactions:
1. NADH + Dihydroxyacetone phosphate + Hydrogen Ion => NAD + Glycerol 3-phosphate; catalysed by Glycerol-3-phosphate dehydrogenase [NAD(+)], cytoplasmic (GPD1)
2. Isotridecanoyl-CoA + Glycerol 3-phosphate => Coenzyme A + LPA(i-13:0/0:0); catalysed by Glycerol-3-phosphate acyltransferase 1, mitochondrial (GPAM)
3. LPA(i-13:0/0:0) + Anteisoheneicosanoyl-CoA => Coenzyme A + PA(i-13:0/a-21:0); catalysed by 1-acyl-sn-glycerol-3-phosphate acyltransferase epsilon (AGPAT5)
4. Cytidine triphosphate + PA(i-13:0/a-21:0) => Pyrophosphate + CDP-DG(i-13:0/a-21:0); catalysed by Phosphatidate cytidylyltransferase 2 (CDS2); EC 2.7.7.41
5. CDP-DG(i-13:0/a-21:0) + Glycerol 3-phosphate => Cytidine monophosphate + PGP(i-13:0/a-21:0); catalysed by CDP-diacylglycerol--glycerol-3-phosphate 3-phosphatidyltransferase, mitochondrial (PGS1); EC 2.7.8.5
6. PGP(i-13:0/a-21:0) + Water => PG(i-13:0/a-21:0) + Phosphate; catalysed by Phosphatidylglycerophosphatase and protein-tyrosine phosphatase 1 (PTPMT1)
7. CDP-DG(i-21:0/i-24:0) + PG(i-13:0/a-21:0) => Cytidine monophosphate + CL(i-13:0/a-21:0/i-21:0/i-24:0); catalysed by Cardiolipin synthase (CRLS1)

Linked pathways:
Glycolysis via Dihydroxyacetone phosphate

Proteins:
Phosphatidate cytidylyltransferase 2 (CDS2, O95674); Cardiolipin synthase (CRLS1, Q9UJA2); CDP-diacylglycerol--glycerol-3-phosphate 3-phosphatidyltransferase, mitochondrial (PGS1, Q32NB8); Glycerol-3-phosphate acyltransferase 1, mitochondrial (GPAM, Q9HCL2); Glycerol-3-phosphate dehydrogenase [NAD(+)], cytoplasmic (GPD1, P21695); Phosphatidylglycerophosphatase and protein-tyrosine phosphatase 1 (PTPMT1, Q8WUK0); 1-acyl-sn-glycerol-3-phosphate acyltransferase epsilon (AGPAT5, Q9NUQ2)

Metabolites:
Anteisoheneicosanoyl-CoA; CDP-DG(i-13:0/a-21:0); CDP-DG(i-21:0/i-24:0); CL(i-13:0/a-21:0/i-21:0/i-24:0); Coenzyme A; Cytidine monophosphate; Cytidine triphosphate; Dihydroxyacetone phosphate; Glycerol 3-phosphate; Hydrogen Ion; Isotridecanoyl-CoA; LPA(i-13:0/0:0); NAD; NADH; PA(i-13:0/a-21:0); PG(i-13:0/a-21:0); PGP(i-13:0/a-21:0); Phosphate; Pyrophosphate; Water

References:
PMID 16678169, PMID 21173190, PMID 22409430, PMID 18238778, PMID 16460752, PMID 24549054, PMID 7772607, PMID 14702039, PMID 17974005